Pentose phosphate pathway in Corynebacterium amycolatum SK46
Subsystem of AGORA 1.03 Corynebacterium amycolatum SK46, a genome-scale metabolic model of Corynebacterium amycolatum SK46. It holds 17 reactions and 16 genes.

- ATP + 2-deoxy-D-ribose => 2-deoxy-D-ribose 5-phosphate(2-) + ADP + H+ in the cytosol. Deoxyribokinase (EC 2.7.1.15), encoded by g.2252.peg.406 or g.2252.peg.1113.
- 2-deoxy-D-ribose 5-phosphate(2-) <=> acetaldehyde + Glyceraldehyde 3-phosphate in the cytosol. 2-Deoxy-D-ribose-5-phosphate acetaldehyde-lyase, encoded by g.2252.peg.956.
- Glyceraldehyde 3-phosphate + Sedoheptulose 7-phosphate <=> D-Erythrose 4-phosphate + D-Fructose 6-phosphate in the cytosol. Transaldolase (EC 2.2.1.2), encoded by 553204.6.peg.1202.
- Sedoheptulose 1,7-bisphosphate <=> Dihydroxyacetone phosphate + D-Erythrose 4-phosphate in the cytosol. Sedoheptulose 1,7-bisphosphate D-glyceraldehyde-3-phosphate-lyase (EC 4.1.2, 4.1.2.13), encoded by g.2252.peg.1449.
- D-Erythrose 4-phosphate + D-xylulose 5-phosphate(2-) <=> D-Fructose 6-phosphate + Glyceraldehyde 3-phosphate in the cytosol. Transketolase (EC 2.2.1.1), encoded by 553204.6.peg.1203.
- alpha-D-Ribose 5-phosphate + D-xylulose 5-phosphate(2-) <=> Glyceraldehyde 3-phosphate + Sedoheptulose 7-phosphate in the cytosol. Transketolase (EC 2.2.1.1), encoded by 553204.6.peg.1203.
- ATP + Sedoheptulose 7-phosphate => ADP + H+ + Sedoheptulose 1,7-bisphosphate in the cytosol. ATPSedoheptulose 7-phosphate 1-phosphotransferase (EC 2.7.1, 2.7.1.11), encoded by g.2252.peg.1209.
- beta-D-glucose 6-phosphate + NADP+ <=> 6-phospho-D-glucono-1,5-lactone + H+ + NADPH in the cytosol. beta-D-Glucose-6-phosphateNADP+ 1-oxoreductase (EC 1.1.1.363, 1.1.1.49), encoded by 553204.6.peg.1198.
- D-Glucose 6-phosphate + NADP+ <=> 6-phospho-D-glucono-1,5-lactone + H+ + NADPH in the cytosol. Glucose 6-Phosphate Dehydrogenase (EC 1.1.1.363, 1.1.1.49), encoded by 553204.6.peg.1198.
- 6-phospho-D-glucono-1,5-lactone + H2O => 6-Phospho-D-gluconate + H+ in the cytosol. 6-Phosphogluconolactonase (EC 3.1.1.31), encoded by 553204.6.peg.1196.
- 6-Phospho-D-gluconate + NADP+ => CO2 + NADPH + D-ribulose 5-phosphate(2-) in the cytosol. Phosphogluconate Dehydrogenase (EC 1.1.1.351, 1.1.1.44), encoded by 553204.6.peg.1571.
- D-ribulose 5-phosphate(2-) <=> D-xylulose 5-phosphate(2-) in the cytosol. Ribulose 5-Phosphate 3-Epimerase (EC 5.1.3.1), encoded by g.2252.peg.878 or g.2252.peg.1783.
- alpha-D-Ribose 5-phosphate <=> D-ribulose 5-phosphate(2-) in the cytosol. Ribose-5-Phosphate Isomerase (EC 5.3.1.6), encoded by 553204.6.peg.1470.
- 6-Phospho-D-gluconate + NAD+ => CO2 + NADH + D-ribulose 5-phosphate(2-) in the cytosol. phosphogluconate dehydrogenase, NAD-dependent, encoded by g.2252.peg.605.
- alpha-D-Ribose 1-phosphate <=> alpha-D-Ribose 5-phosphate in the cytosol. Phosphopentomutase (EC 5.4.2, 5.4.2.2, 5.4.2.7), encoded by g.2252.peg.737.
- ATP + alpha-D-Ribose 5-phosphate <=> AMP + H+ + 5-Phospho-alpha-D-ribose 1-diphosphate in the cytosol. Phosphoribosylpyrophosphate Synthetase (EC 2.7.6.1), encoded by g.2252.peg.196.
- ATP + D-ribose => ADP + H+ + alpha-D-Ribose 5-phosphate in the cytosol. Ribokinase (EC 2.7.1.15), encoded by g.2252.peg.1113 or g.2252.peg.406.